One subsystem of AGORA2 Bacillus cereus VD048, a genome-scale metabolic model of Bacillus cereus VD048, version 2.01: 8 reactions and 14 genes.

1. Alanyl Aminopeptidase (Cys-Gly), EC 3.4.11.1, 3.4.11.2, 3.4.11.23, 3.4.13.-, 3.4.13.18
   L-cysteinylglycine + Water -> L-cysteine + Glycine  (cytosol)
   Genes: (WP_002011939.1 or IIG_RS16150 or IIG_RS21450 or IIG_RS29090) or IIG_RS23460 or (IIG_RS03435 or IIG_RS05035) or IIG_RS12180 or IIG_RS08775
   Rhea 28786; KEGG R00899; MetaNetX MNXR95828

2. Gamma-Glutamylcysteine Synthetase, EC 6.3.2.2
   ATP + L-cysteine + L-glutamate -> ADP + gamma-L-Glutamyl-L-cysteine + proton + hydrogenphosphate  (cytosol)
   Rhea 13288; KEGG R00894; MetaNetX MNXR100074

3. Glutathione Synthetase, EC 6.3.2.3
   ATP + gamma-L-Glutamyl-L-cysteine + Glycine -> ADP + Reduced glutathione + proton + hydrogenphosphate  (cytosol)
   Rhea 13560; KEGG R00497; MetaNetX MNXR100450

4. Glutathione: 15-HPETE oxidoreductase
   15(S)-HPETE(1-) + 2 Reduced glutathione <-> Oxidized glutathione + Water + (15S)-15-Hydroxy-5,8,11-cis-13-trans-eicosatetraenoate  (cytosol)
   Genes: WP_002012499.1

5. Glutathione Peroxidase, EC 1.11.1.9
   2 Reduced glutathione + Hydrogen peroxide -> Oxidized glutathione + 2 Water  (cytosol)
   Genes: WP_002012499.1 or WP_002012499.1
   MetaNetX MNXR2828

6. 5-Oxoproline Amidohydrolase (ATP-Hydrolysing) (Ir), EC 3.5.2.9
   5-oxoprolinate + ATP + 2 Water -> ADP + L-glutamate + proton + hydrogenphosphate  (cytosol)
   Genes: IIG_RS21400 or WP_002016350.1
   MetaNetX MNXR33124

7. Gamma-glutamyltransferase, EC 2.3.2.2
   L-cysteinylglycine + L-glutamate -> Reduced glutathione + Water  (cytosol)
   MetaNetX MNXR31648

8. trypanothione:hydroperoxide oxidoreductase
   N1,N8-Bis(glutathionyl)spermidine + Hydroperoxide <-> Water + ROH + Trypanothione disulfide  (cytosol)
   Genes: WP_000924420.1 or WP_002010353.1

Genes: WP_002011939.1, IIG_RS16150, IIG_RS21450, IIG_RS29090, IIG_RS23460, IIG_RS03435, IIG_RS05035, IIG_RS12180, IIG_RS08775, WP_002012499.1, IIG_RS21400, WP_002016350.1, WP_000924420.1, WP_002010353.1

Subsystem: Glutathione metabolism